One subsystem of Lactobacillus reuteri strain KLR1001 (Tjmoutinho/Lactobacillus), a genome-scale metabolic model of Limosilactobacillus reuteri: 88 reactions and 55 genes.
The model file names no subsystems; reactions are grouped by the subsystem or pathway that their identifiers have in BiGG, VMH, KEGG or MetaCyc, so a group may be only a fragment of its pathway.

reaction | equation | compartment | EC | gene rule | PMID
hydrogenase (ubiquinone-8: 2 protons) | 2 H+ [cytosol] + H2 [cytosol] + Ubiquinone-8 [cytosol] → 2 H+ [extracellular] + Ubiquinol-8 [cytosol] | several | 1.18.99.1 | 1598_._292_._peg_._279 | -
L-methionine R-oxide transport via ABC system | H2O [cytosol] + ATP [cytosol] + L-methionine R-oxide [extracellular] → ADP [cytosol] + Phosphate [cytosol] + H+ [cytosol] + L-methionine R-oxide [cytosol] | several | - | (1598_._292_._peg_._1190 or 1598_._292_._peg_._1369 or 1598_._292_._peg_._1905) and 1598_._292_._peg_._1192 | -
Lead (Pb+2) ABC transporter | H2O [cytosol] + ATP [cytosol] + Pb [cytosol] → ADP [cytosol] + Phosphate [cytosol] + H+ [cytosol] + Pb [extracellular] | several | - | 1598_._292_._peg_._1204 or 1598_._292_._peg_._751 | -
glycine transport in/out via proton symport | Glycine [extracellular] + H+ [extracellular] ⇌ Glycine [cytosol] + H+ [cytosol] | several | 2.A.3.1.- | 1598_._292_._peg_._1840 or 1598_._292_._peg_._340 | -
salicin transport via PEP:Pyr PTS | Phosphoenolpyruvate [cytosol] + Salicin [extracellular] ⇌ Pyruvate [cytosol] + Salicin-6P [cytosol] | several | - | 1598_._292_._peg_._1450 or 1598_._292_._peg_._181 | -
D-glucosamine transport via PEP:Pyr PTS | Phosphoenolpyruvate [cytosol] + GLUM [extracellular] ⇌ Pyruvate [cytosol] + D-Glucosamine phosphate [cytosol] | several | - | 1598_._292_._peg_._1450 or 1598_._292_._peg_._181 | -
D-fructose transport via PEP:Pyr PTS | Phosphoenolpyruvate [cytosol] + D-Fructose [extracellular] ⇌ Pyruvate [cytosol] + D-fructose-1-phosphate [cytosol] | several | - | 1598_._292_._peg_._1450 or 1598_._292_._peg_._181 | -
mannitol transport via PEP:Pyr PTS | Phosphoenolpyruvate [cytosol] + D-Mannitol [extracellular] ⇌ Pyruvate [cytosol] + D-mannitol-1-phosphate [cytosol] | several | - | 1598_._292_._peg_._1450 or 1598_._292_._peg_._181 | -
maltose transport via PEP:Pyr PTS | Phosphoenolpyruvate [cytosol] + Maltose [extracellular] ⇌ Pyruvate [cytosol] + maltose-6-phosphate [cytosol] | several | - | 1598_._292_._peg_._1450 or 1598_._292_._peg_._181 | -
sucrose transport via PEP:Pyr PTS | Phosphoenolpyruvate [cytosol] + Sucrose [extracellular] ⇌ Pyruvate [cytosol] + 6-Phosphosucrose [cytosol] | several | - | 1598_._292_._peg_._1450 or 1598_._292_._peg_._181 | -
Galactitol transport via PEP:Pyr PTS | Phosphoenolpyruvate [cytosol] + Dulcose [extracellular] ⇌ Pyruvate [cytosol] + Galactitol 1-phosphate [cytosol] | several | - | (1598_._292_._peg_._1450 or 1598_._292_._peg_._181) and 1598_._292_._peg_._1262 | -
N-Acetyl-D-glucosamine transport via PEP:Pyr PTS | Phosphoenolpyruvate [cytosol] + N-Acetyl-D-glucosamine [extracellular] ⇌ Pyruvate [cytosol] + N-Acetyl-D-glucosamine 6-phosphate [cytosol] | several | - | 1598_._292_._peg_._1450 or 1598_._292_._peg_._181 | -
arbutin transport via PEP:Pyr PTS | Phosphoenolpyruvate [cytosol] + Ursin [extracellular] ⇌ Pyruvate [cytosol] + Arbutin-6P [cytosol] | several | - | 1598_._292_._peg_._1450 or 1598_._292_._peg_._181 | -
D-sorbitol transport via PEP:Pyr PTS | Phosphoenolpyruvate [cytosol] + Sorbitol [extracellular] ⇌ Pyruvate [cytosol] + Sorbitol 6-phosphate [cytosol] | several | - | 1598_._292_._peg_._1450 or 1598_._292_._peg_._181 | -
D-mannose transport via PEP:Pyr PTS | Phosphoenolpyruvate [cytosol] + D-Mannose [extracellular] ⇌ Pyruvate [cytosol] + D-mannose-6-phosphate [cytosol] | several | - | 1598_._292_._peg_._1450 or 1598_._292_._peg_._181 | -
D-glucose transport via PEP:Pyr PTS | D-Glucose [extracellular] + Phosphoenolpyruvate [cytosol] ⇌ Pyruvate [cytosol] + D-glucose-6-phosphate [cytosol] | several | - | 1598_._292_._peg_._1450 or 1598_._292_._peg_._181 | -
trehalose transport via PEP:Pyr PTS | Phosphoenolpyruvate [cytosol] + TRHL [extracellular] ⇌ Pyruvate [cytosol] + Trehalose 6-phosphate [cytosol] | several | - | 1598_._292_._peg_._1450 or 1598_._292_._peg_._181 | -
cellobiose transport via PEP:Pyr PTS | Phosphoenolpyruvate [cytosol] + CELB [extracellular] ⇌ Pyruvate [cytosol] + cellobiose 6-phoshate [cytosol] | several | - | 1598_._292_._peg_._1303 | -
Cadmium-translocating P-type ATPase | H2O [cytosol] + ATP [cytosol] + Cd2+ [cytosol] → ADP [cytosol] + Phosphate [cytosol] + H+ [cytosol] + Cd2+ [extracellular] | several | 3.6.3.3, 3.6.3.46, 3.A.3.-.- | 1598_._292_._peg_._1204 or 1598_._292_._peg_._751 | -
H2Ot5 | H2O [cytosol] → H2O [extracellular] | several | - | - | -
Na+/glutamate symport | L-Glutamate [extracellular] + Na+ [extracellular] ⇌ L-Glutamate [cytosol] + Na+ [cytosol] | several | - | 1598_._292_._peg_._1048 | -
4-aminobutyrate/glutamate antiport | L-Glutamate [extracellular] + GABA [cytosol] ⇌ L-Glutamate [cytosol] + GABA [extracellular] | several | - | 1598_._292_._peg_._1237 | -
glycerol-3-phosphate transport in via proton symport | H+ [extracellular] + Glycerol-3-phosphate [extracellular] ⇌ H+ [cytosol] + Glycerol-3-phosphate [cytosol] | several | - | 1598_._292_._peg_._778 | -
D-gluconate transport via proton symport, reversible | H+ [extracellular] + GLCN [extracellular] ⇌ H+ [cytosol] + GLCN [cytosol] | several | - | 1598_._292_._peg_._1213 | -
Ammonia transport via diffusion | NH3 [extracellular] ⇌ NH3 [cytosol] | several | - | 1598_._292_._peg_._1999 | -
arginine/ornithine antiporter | L-Arginine [extracellular] + Ornithine [cytosol] ⇌ L-Arginine [cytosol] + Ornithine [extracellular] | several | - | 1598_._292_._peg_._191 or 1598_._292_._peg_._192 or 1598_._292_._peg_._228 or 1598_._292_._peg_._229 or 1598_._292_._peg_._562 or 1598_._292_._peg_._759 | -
iron (II) transport via ABC system | H2O [cytosol] + ATP [cytosol] + Fe2+ [extracellular] → ADP [cytosol] + Phosphate [cytosol] + H+ [cytosol] + Fe2+ [cytosol] | several | - | 1598_._292_._peg_._125 | -
phosphate-transporting ATPase | H2O [cytosol] + ATP [cytosol] + Phosphate [extracellular] ⇌ ADP [cytosol] + 2 Phosphate [cytosol] + H+ [cytosol] | several | 3.6.3.27, 3.A.1.7.-, 7.3.2.1 | 1598_._292_._peg_._1792 and 1598_._292_._peg_._1793 and 1598_._292_._peg_._1794 and 1598_._292_._peg_._1795 | -
nonpolar-amino-acid-transporting ATPase | H2O [cytosol] + ATP [cytosol] + L-Methionine [extracellular] → ADP [cytosol] + Phosphate [cytosol] + L-Methionine [cytosol] + H+ [cytosol] | several | 3.6.3.22 | (1598_._292_._peg_._1190 or 1598_._292_._peg_._1369 or 1598_._292_._peg_._1905) and 1598_._292_._peg_._1192 | -
cytochrome oxidase bo3 (ubiquinol-8: 2.5 protons) | 0.5 O2 [cytosol] + 2.5 H+ [cytosol] + Ubiquinol-8 [cytosol] → H2O [cytosol] + 2.5 H+ [extracellular] + Ubiquinone-8 [cytosol] | several | - | 1598_._292_._peg_._279 and 1598_._292_._peg_._280 | -
zinc transport via ABC system | H2O [cytosol] + ATP [cytosol] + Zn2+ [extracellular] → ADP [cytosol] + Phosphate [cytosol] + Zn2+ [cytosol] + H+ [cytosol] | several | 3.A.1.15.-, 7.2.2.s | 1598_._292_._peg_._1755 | -
NADH dehydrogenase (demethylmenaquinone-8 & 2.8 protons) | NADH [cytosol] + 3.8 H+ [cytosol] + 2-Demethylmenaquinone 8 [cytosol] ⇌ NAD [cytosol] + 2.8 H+ [extracellular] + 2-Demethylmenaquinol 8 [cytosol] | several | 1.6.5.3 | 1598_._292_._peg_._2006 or 1598_._292_._peg_._2008 | -
D-serine transport via proton symport | H+ [extracellular] + D-Serine [extracellular] ⇌ H+ [cytosol] + D-Serine [cytosol] | several | 2.A.3.1.- | 1598_._292_._peg_._1840 or 1598_._292_._peg_._340 | -
SERt2 | L-Serine [extracellular] + H+ [extracellular] ⇌ L-Serine [cytosol] + H+ [cytosol] | several | 2.A.42.-.- | 1598_._292_._peg_._1840 or 1598_._292_._peg_._340 | -
D-methionine transport via ABC system | H2O [cytosol] + ATP [cytosol] + D-Methionine [extracellular] → ADP [cytosol] + Phosphate [cytosol] + H+ [cytosol] + D-Methionine [cytosol] | several | 7.4.2.j | (1598_._292_._peg_._1190 or 1598_._292_._peg_._1369 or 1598_._292_._peg_._1905) and 1598_._292_._peg_._1192 | -
Xanthine ion-coupled transport | H+ [extracellular] + XAN [extracellular] ⇌ H+ [cytosol] + XAN [cytosol] | several | 2.A.40.-.- | 1598_._292_._peg_._226 | -
NADH dehydrogenase (ubiquinone-8 & 3.5 protons) | NADH [cytosol] + 4.5 H+ [cytosol] + Ubiquinone-8 [cytosol] ⇌ NAD [cytosol] + 3.5 H+ [extracellular] + Ubiquinol-8 [cytosol] | several | 1.6.5.3 | 1598_._292_._peg_._2006 or 1598_._292_._peg_._2008 | -
riboflavin transport in via proton symport | H+ [extracellular] + Riboflavin [extracellular] ⇌ H+ [cytosol] + Riboflavin [cytosol] | several | - | 1598_._292_._peg_._1947 | -
D-alanine transport via proton symport | H+ [extracellular] + D-Alanine [extracellular] ⇌ H+ [cytosol] + D-Alanine [cytosol] | several | 2.A.3.1.- | (1598_._292_._peg_._1840 or 1598_._292_._peg_._340) or (1598_._292_._peg_._1840 or 1598_._292_._peg_._340) | -
D-galactose transport in via proton symport | H+ [extracellular] + Galactose [extracellular] ⇌ H+ [cytosol] + Galactose [cytosol] | several | - | 1598_._292_._peg_._633 | -
Na+/malate symporter | L-Malate [extracellular] + Na+ [extracellular] ⇌ L-Malate [cytosol] + Na+ [cytosol] | several | - | 1598_._292_._peg_._1541 | -
Maltose permease MAL31 | H+ [extracellular] + L-Malate [extracellular] ⇌ H+ [cytosol] + L-Malate [cytosol] | several | 2.A.56.-.- | 1598_._292_._peg_._1541 | -
L-lysine reversible transport via proton symport | L-Lysine [extracellular] + H+ [extracellular] ⇌ L-Lysine [cytosol] + H+ [cytosol] | several | - | 1598_._292_._peg_._1512 | -
ATP phosphohydrolase (ferric-ion-transporting) | H2O [cytosol] + ATP [cytosol] + fe3 [extracellular] → ADP [cytosol] + Phosphate [cytosol] + H+ [cytosol] + fe3 [cytosol] | several | 3.6.3.30, 7.2.2.e | - | -
Proton sodium antiport | H+ [cytosol] + Na+ [extracellular] ⇌ H+ [extracellular] + Na+ [cytosol] | several | - | 1598_._292_._peg_._1077 or 1598_._292_._peg_._604 or 1598_._292_._peg_._604 | -
manganese transport in via proton symport | Mn2+ [extracellular] + H+ [extracellular] → Mn2+ [cytosol] + H+ [cytosol] | several | 2.A.55.-.- | 1598_._292_._peg_._1788 or 1598_._292_._peg_._768 | -
cobalt transport in/out via permease (no H+) | Co2+ [cytosol] ⇌ Co2+ [extracellular] | several | - | 1598_._292_._peg_._223 | -
Nitrate reductase (Ubiquinol-8) | 2 H+ [cytosol] + Nitrate [cytosol] + Ubiquinol-8 [cytosol] → H2O [cytosol] + 2 H+ [extracellular] + Nitrite [cytosol] + Ubiquinone-8 [cytosol] | several | 1.7.99.4 | 1598_._292_._peg_._922 and 1598_._292_._peg_._923 and 1598_._292_._peg_._924 and 1598_._292_._peg_._925 | -
Nitrate reductase (Menaquinol-8) | 2 H+ [cytosol] + Nitrate [cytosol] + Menaquinol 8 [cytosol] ⇌ H2O [cytosol] + 2 H+ [extracellular] + Nitrite [cytosol] + Menaquinone 8 [cytosol] | several | - | 1598_._292_._peg_._922 and 1598_._292_._peg_._923 and 1598_._292_._peg_._924 and 1598_._292_._peg_._925 | -
NADH dehydrogenase (menaquinone-8 & 2 protons) | NADH [cytosol] + 3 H+ [cytosol] + Menaquinone 8 [cytosol] → NAD [cytosol] + 2 H+ [extracellular] + Menaquinol 8 [cytosol] | several | 1.6.5.3 | 1598_._292_._peg_._2006 or 1598_._292_._peg_._2008 | -
cytochrome oxidase bd (menaquinol-8: 2 protons) | 0.5 O2 [cytosol] + 2 H+ [cytosol] + Menaquinol 8 [cytosol] → H2O [cytosol] + 2 H+ [extracellular] + Menaquinone 8 [cytosol] | several | - | 1598_._292_._peg_._279 or 1598_._292_._peg_._280 | -
L-methionine S-oxide transport via ABC system | H2O [cytosol] + ATP [cytosol] + L-Methionine S-oxide [extracellular] → ADP [cytosol] + Phosphate [cytosol] + H+ [cytosol] + L-Methionine S-oxide [cytosol] | several | - | (1598_._292_._peg_._1190 or 1598_._292_._peg_._1369 or 1598_._292_._peg_._1905) and 1598_._292_._peg_._1192 | -
chlorideion transport out via diffusion | Cl- [cytosol] ⇌ Cl- [extracellular] | several | - | 1598_._292_._peg_._1635 | -
Transport of a-ketoglutarate, extracellular | 2-Oxoglutarate [extracellular] + H+ [extracellular] ⇌ 2-Oxoglutarate [cytosol] + H+ [cytosol] | several | 2.A.1.6.- | 1598_._292_._peg_._1541 | -
Mercury (Hg+2) ABC transporter | H2O [cytosol] + ATP [cytosol] + Hg2+ [cytosol] → ADP [cytosol] + Phosphate [cytosol] + H+ [cytosol] + Hg2+ [extracellular] | several | - | 1598_._292_._peg_._1204 or 1598_._292_._peg_._751 | -
Hypoxanthine ion-coupled transport | H+ [extracellular] + HYXN [extracellular] ⇌ H+ [cytosol] + HYXN [cytosol] | several | - | 1598_._292_._peg_._273 | -
Biotin ABC transporter | H2O [cytosol] + ATP [cytosol] + BIOT [extracellular] → ADP [cytosol] + Phosphate [cytosol] + H+ [cytosol] + BIOT [cytosol] | several | - | 1598_._292_._peg_._1971 | -
O2 transport via diffusion | O2 [extracellular] ⇌ O2 [cytosol] | several | - | - | -
Uracil permease | H+ [extracellular] + Uracil [extracellular] ⇌ H+ [cytosol] + Uracil [cytosol] | several | 2.A.40.-.- | 1598_._292_._peg_._178 | -
ATP phosphohydrolase (polar-amino-acid-importing) | H2O [cytosol] + ATP [cytosol] + L-Glutamine [extracellular] → ADP [cytosol] + Phosphate [cytosol] + L-Glutamine [cytosol] + H+ [cytosol] | several | 3.6.3.21, 7.4.2.1 | 1598_._292_._peg_._1523 | -
Potassium uptake | K+ [extracellular] ⇌ K+ [cytosol] | several | 1.A.1.-.- | 1598_._292_._peg_._1291 | -
thiamine transport via ABC system | H2O [cytosol] + ATP [cytosol] + Thiamin [extracellular] → ADP [cytosol] + Phosphate [cytosol] + H+ [cytosol] + Thiamin [cytosol] | several | 7.6.2.p | 1598_._292_._peg_._601 and 1598_._292_._peg_._602 | -
CO2 transporter via diffusion | CO2 [extracellular] ⇌ CO2 [cytosol] | several | - | - | -
TYRt6 | H+ [extracellular] + L-Tyrosine [extracellular] → H+ [cytosol] + L-Tyrosine [cytosol] | several | 2.A.3.1.- | - | -
Heme transport via ABC system | H2O [cytosol] + ATP [cytosol] + Heme [extracellular] → ADP [cytosol] + Phosphate [cytosol] + Heme [cytosol] + H+ [cytosol] | several | - | - | -
Octadecanoate transport via proton symport | H+ [extracellular] + ocdca [extracellular] → H+ [cytosol] + ocdca [cytosol] | several | - | - | -
nonpolar-amino-acid-transporting ATPase | H2O [cytosol] + ATP [cytosol] + L-Leucine [extracellular] → ADP [cytosol] + Phosphate [cytosol] + H+ [cytosol] + L-Leucine [cytosol] | several | 3.6.3.22 | - | -
nonpolar-amino-acid-transporting ATPase | H2O [cytosol] + ATP [cytosol] + L-Valine [extracellular] → ADP [cytosol] + Phosphate [cytosol] + H+ [cytosol] + L-Valine [cytosol] | several | 3.6.3.22 | - | -
oxidized glutathione irreversible uniport | Oxidized glutathione [extracellular] → Oxidized glutathione [cytosol] | several | - | - | -
spermidine transport via ABC system | H2O [cytosol] + ATP [cytosol] + Spermidine [extracellular] → ADP [cytosol] + Phosphate [cytosol] + H+ [cytosol] + Spermidine [cytosol] | several | 3.6.3.31 | - | -
nonpolar-amino-acid-transporting ATPase | H2O [cytosol] + ATP [cytosol] + L-Isoleucine [extracellular] → ADP [cytosol] + Phosphate [cytosol] + H+ [cytosol] + L-Isoleucine [cytosol] | several | 3.6.3.22 | - | -
Dephospho-CoA transporter | 2 H+ [extracellular] + Dephospho-CoA [extracellular] → 2 H+ [cytosol] + Dephospho-CoA [cytosol] | several | - | - | -
PHEt6 | L-Phenylalanine [extracellular] + H+ [extracellular] → L-Phenylalanine [cytosol] + H+ [cytosol] | several | 2.A.3.1.- | - | -
CoA transporter | CoA [extracellular] → CoA [cytosol] | several | - | - | -
Menaquinone transport | Menaquinone 7 [extracellular] → Menaquinone 7 [cytosol] | several | - | - | -
HISt2 | H+ [extracellular] + L-Histidine [extracellular] → H+ [cytosol] + L-Histidine [cytosol] | several | - | - | -
NADP transporter | NADP [extracellular] → NADP [cytosol] | several | - | - | -
sulfate transport in via proton symport | Sulfate [extracellular] + H+ [extracellular] → Sulfate [cytosol] + H+ [cytosol] | several | 2.A.53.-.- | - | -
4-Hydroxybenzoate transport via proton symport | H+ [extracellular] + 4-Hydroxybenzoate [extracellular] → H+ [cytosol] + 4-Hydroxybenzoate [cytosol] | several | - | - | -
L-tryptophan transport in via proton symport | L-Tryptophan [extracellular] + H+ [extracellular] → L-Tryptophan [cytosol] + H+ [cytosol] | several | 2.A.3.1.- | - | -
folate transport via proton simport | H+ [extracellular] + Folate [extracellular] → H+ [cytosol] + Folate [cytosol] | several | - | - | -
calcium transport in/out via proton antiporter | Ca2+ [extracellular] + H+ [cytosol] → Ca2+ [cytosol] + H+ [extracellular] | several | 2.A.19.-.- | - | -
Guanosine ion-coupled transport | H+ [extracellular] + Guanosine [extracellular] → H+ [cytosol] + Guanosine [cytosol] | several | - | - | -
S-Adenosyl-L-homocysteine transporter | S-Ribosylhomocysteine [extracellular] → S-Ribosylhomocysteine [cytosol] | several | - | - | -
Copper transport via ABC system | H2O [cytosol] + ATP [cytosol] + Cu2+ [extracellular] → ADP [cytosol] + Phosphate [cytosol] + Cu2+ [cytosol] + H+ [cytosol] | several | - | 1598_._292_._peg_._1204 or 1598_._292_._peg_._751 | -
Copper-transporting ATPase | H2O [cytosol] + ATP [cytosol] + Cu2+ [cytosol] → ADP [cytosol] + Phosphate [cytosol] + Cu2+ [extracellular] + H+ [cytosol] | several | 3.6.3.-, 3.6.3.4, 3.A.3.-.- | 1598_._292_._peg_._1204 or 1598_._292_._peg_._751 | -
Mg2+-importing ATPase | H2O [cytosol] + ATP [cytosol] + Mg [extracellular] → ADP [cytosol] + Phosphate [cytosol] + H+ [cytosol] + Mg [cytosol] | several | 3.6.3.2, 7.2.2.m | - | -
magnesium transport in/out via permease (no H+) | Mg [cytosol] ⇌ Mg [extracellular] | several | 1.A.35.-.- | 1598_._292_._peg_._223 | -

Genes: 1598_._292_._peg_._279, 1598_._292_._peg_._1190, 1598_._292_._peg_._1369, 1598_._292_._peg_._1905, 1598_._292_._peg_._1192, 1598_._292_._peg_._1204, 1598_._292_._peg_._751, 1598_._292_._peg_._1840, 1598_._292_._peg_._340, 1598_._292_._peg_._1450, 1598_._292_._peg_._181, 1598_._292_._peg_._1048, 1598_._292_._peg_._778, 1598_._292_._peg_._1213, 1598_._292_._peg_._1999, 1598_._292_._peg_._191, 1598_._292_._peg_._192, 1598_._292_._peg_._228, 1598_._292_._peg_._229, 1598_._292_._peg_._562, 1598_._292_._peg_._759, 1598_._292_._peg_._125, 1598_._292_._peg_._1792, 1598_._292_._peg_._1793, 1598_._292_._peg_._1794, 1598_._292_._peg_._1795, 1598_._292_._peg_._280, 1598_._292_._peg_._1755, 1598_._292_._peg_._2006, 1598_._292_._peg_._2008, 1598_._292_._peg_._1262, 1598_._292_._peg_._1237, 1598_._292_._peg_._226, 1598_._292_._peg_._1947, 1598_._292_._peg_._633, 1598_._292_._peg_._1541, 1598_._292_._peg_._1512, 1598_._292_._peg_._1077, 1598_._292_._peg_._604, 1598_._292_._peg_._922, 1598_._292_._peg_._923, 1598_._292_._peg_._924, 1598_._292_._peg_._925, 1598_._292_._peg_._1788, 1598_._292_._peg_._768, 1598_._292_._peg_._223, 1598_._292_._peg_._1635, 1598_._292_._peg_._273, 1598_._292_._peg_._1971, 1598_._292_._peg_._178, 1598_._292_._peg_._1523, 1598_._292_._peg_._1291, 1598_._292_._peg_._601, 1598_._292_._peg_._602, 1598_._292_._peg_._1303

Subsystem: Transport